One subsystem of Path2Models BMID000000142636, a genome-scale metabolic model of Corynebacterium pseudotuberculosis 258: 13 reactions and 11 genes.
The model assigns no subsystems; reactions are grouped by the KEGG pathway of their KEGG reaction, so a group may be only a fragment of its pathway. Arrows are two-way because the pipeline did not curate directions.

reaction | equation | compartment | EC | gene rule | PMID
D-fructose-1,6-bisphosphate D-glyceraldehyde-3-phosphate-lyase (glycerone-phosphate-forming) | D-fructofuranose 1,6-bisphosphate(4-) <-> D-glyceraldehyde 3-phosphate + glycerone phosphate | intracellular | 4.1.2.13 | Cp258_1876 | -
D-glyceraldehyde-3-phosphate aldose-ketose-isomerase | glycerone phosphate <-> D-glyceraldehyde 3-phosphate | intracellular | 5.3.1.1 | Cp258_1121 | -
D-Fructose 1-phosphate D-glyceraldehyde-3-phosphate-lyase | D-glyceraldehyde + glycerone phosphate <-> D-fructofuranose 1-phosphate(2-) | intracellular | 4.1.2.13 | Cp258_1876 | -
Protein-N(pai)-phosphohistidine:sugar N(pai)-phosphotransferase | 2 H(+) + Protein histidine + D-fructofuranose 1-phosphate(2-) <-> beta-D-fructofuranose + Protein N(pi)-phospho-L-histidine | intracellular | 2.7.1.69 | Cp258_1341 | -
ATP:D-fructose 1-phosphotransferase | H(+) + ADP + D-fructofuranose 1-phosphate(2-) <-> beta-D-fructofuranose + ATP | intracellular | 2.7.1.3 | Cp258_1341 | -
ATP:D-fructose-1-phosphate 6-phosphotransferase | H(+) + D-fructofuranose 1,6-bisphosphate(4-) + ADP <-> ATP + D-fructofuranose 1-phosphate(2-) | intracellular | 2.7.1.56 | Cp258_1251 | -
ATP:D-fructose-6-phosphate 1-phosphotransferase | H(+) + D-fructofuranose 1,6-bisphosphate(4-) + ADP <-> ATP + beta-D-fructofuranose 6-phosphate(2-) | intracellular | 2.7.1.11 | Cp258_0885 or Cp258_0743 | -
D-Fructose-1,6-bisphosphate 1-phosphohydrolase | H2O + D-fructofuranose 1,6-bisphosphate(4-) <-> beta-D-fructofuranose 6-phosphate(2-) + phosphate | intracellular | 3.1.3.11 | Cp258_0743 or Cp258_0885 | -
D-mannose-6-phosphate aldose-ketose-isomerase | beta-D-fructofuranose 6-phosphate(2-) <-> D-mannopyranose 6-phosphate(2-) | intracellular | 5.3.1.8 | Cp258_0518 | -
D-mannose 6-phosphate 1,6-phosphomutase | alpha-D-mannose 1-phosphate(2-) <-> D-mannopyranose 6-phosphate(2-) | intracellular | 5.4.2.8 | Cp258_0176 or Cp258_0480 or Cp258_0516 | -
diphosphate:D-fructose-6-phosphate 1-phosphotransferase | H(+) + D-fructofuranose 1,6-bisphosphate(4-) + phosphate <-> diphosphate(3-) + beta-D-fructofuranose 6-phosphate(2-) | intracellular | 2.7.1.90 | Cp258_0743 or Cp258_0885 | -
GTP:alpha-D-mannose-1-phosphate guanylyltransferase | H(+) + GTP + alpha-D-mannose 1-phosphate(2-) <-> diphosphate(3-) + GDP-alpha-D-mannose | intracellular | 2.7.7.13 | Cp258_0512 | -
GDP:D-mannose-1-phosphate guanylyltransferase | H(+) + GDP-alpha-D-mannose + phosphate <-> H(+) + GDP(2-) + alpha-D-mannose 1-phosphate(2-) | intracellular | 2.7.7.22 | Cp258_0512 | -

Genes: Cp258_1876, Cp258_1121, Cp258_0885, Cp258_0743, Cp258_1341, Cp258_0518, Cp258_0176, Cp258_0480, Cp258_0516, Cp258_0512, Cp258_1251

Subsystem: Fructose and mannose metabolism